One subsystem of C_symbiosum (DriesClose/Validation-PaRMMoSaHN), a genome-scale metabolic model of an organism or community that the file does not name: 7 reactions and 1 gene.

- H2O + Acetamide → NH3 + Acetate in the cytosol. Acetamide amidohydrolase (EC 3.5.1.4), encoded by NOEMGP_02930.
- H2O + H+ + 2-Phenylacetamide → NH3 + PACT in the cytosol. 2-phenylacetamide amidohydrolase (EC 3.5.1.4), encoded by NOEMGP_02930.
- H2O + Indole-3-acetamide → NH3 + Indoleacetate in the cytosol. Indole-3-acetamide amidohydrolase (EC 3.5.1.4), encoded by NOEMGP_02930.
- H2O + 4-Guanidinobutanamide → NH3 + 4-Guanidinobutanoate in the cytosol. 4-Guanidinobutanamide amidohydrolase (EC 3.5.1.4), encoded by NOEMGP_02930.
- H2O + Acrylamide → NH3 + Acrylate in the cytosol. AMID5 (EC 3.5.1.4), encoded by NOEMGP_02930.
- H2O + Benzamide → NH3 + Benzoate in the cytosol. Acylamide aminohydrolase (EC 3.5.1.4), encoded by NOEMGP_02930.
- H2O + Monocarboxylic acid amide → NH3 + Carboxylic acid in the cytosol. Monocarboxylic acid amide amidohydrolase (EC 3.5.1.4), encoded by NOEMGP_02930.

Subsystem: indole-3-acetate biosynthesis III (bacteria)